Aromatic Compounds Degradation, B Ketoadipate pathway in Streptomyces coelicolor A3(2)
Subsystem of sci_secondary_model (kaist-sbml/gem), a genome-scale metabolic model of Streptomyces coelicolor A3(2). It holds 3 reactions and 6 genes.
The model file names no subsystems; reactions are grouped by the subsystem or pathway that their identifiers have in BiGG, VMH, KEGG or MetaCyc, so a group may be only a fragment of its pathway.

- 5-Oxo-4,5-dihydrofuran-2-acetate + H2O -> 3-Oxoadipate + H+ in the cytoplasm. 3-oxoadipate enol-lactone hydrolase (EC 3.1.1.24), encoded by (B446_RS29505 or B446_RS30665) or (B446_RS29505 or B446_RS30665).
- 3-Oxoadipate + Succinyl-CoA -> 3-Oxoadipyl-CoA + Succinate in the cytoplasm. 3-oxoadipate CoA-transferase (EC 2.8.3.6), encoded by B446_RS30685 and B446_RS30690.
- 3,4-Dihydroxybenzoate + O2 -> cis,cis-Butadiene-1,2,4-tricarboxylate + 2 H+ in the cytoplasm. protocatechuate 3,4-dioxygenase (EC 1.13.11.3), encoded by B446_RS30675 and B446_RS30680.

Genes: B446_RS30685, B446_RS30690, B446_RS29505, B446_RS30665, B446_RS30675, B446_RS30680